Biosynthesis of vancomycin group antibiotics in Lactococcus lactis subsp. cremoris UC509.9
Subsystem of Path2Models BMID000000142277, a genome-scale metabolic model of Lactococcus lactis subsp. cremoris UC509.9. It holds 1 reaction and 1 gene.
The model assigns no subsystems; reactions are grouped by the KEGG pathway of their KEGG reaction, so a group may be only a fragment of its pathway. Arrows are two-way because the pipeline did not curate directions.

reaction | equation | compartment | EC | gene rule | PMID
MNXR5009_i: dTDPglucose 4,6-hydro-lyase | H2O + dTDP-4-dehydro-6-deoxy-alpha-D-glucose ⇌ dTDP-alpha-D-glucose | intracellular | 4.2.1.46 | uc509_0193 | -